A KEGG organism pathway
Organism: Burkholderia sp. FERM BP-3421 (Prokaryotes > Bacteria > Betaproteobacteria > Burkholderia)
Genes are placed on KEGG's reference pathway by orthology. The organism may not use every step.
Only part of this genome's gene assignments is listed here.

Reactions
* 7-Methyl-3-oxo-6-octenoyl-CoA => 5-Methylhex-4-enoyl-CoA. 7-Methyl-3-oxo-6-octenoyl-CoA + CoA <=> 5-Methylhex-4-enoyl-CoA + Acetyl-CoA (R08091, EC 2.3.1.16). Catalysed by acetyl-CoA acyltransferase: Bsp3421_002154, Bsp3421_004012.
* 5-Methyl-3-oxo-4-hexenoyl-CoA => 3-Methylcrotonyl-CoA. 5-Methyl-3-oxo-4-hexenoyl-CoA + CoA <=> 3-Methylcrotonyl-CoA + Acetyl-CoA (R08095, EC 2.3.1.16). Catalysed by acetyl-CoA acyltransferase: Bsp3421_002154, Bsp3421_004012.

This pathway is Pinene, camphor and geraniol degradation - Burkholderia sp. FERM BP-3421.
KEGG pathway burf00907
Class: Metabolism > Metabolism of terpenoids and polyketides
